bin25.mdl (vicru93/Community-scale-metabolic-modelling-in-AD): Cell Envelope Biosynthesis
Organism: an organism or community that the file does not name
3 reactions and 4 genes.
The model file names no subsystems; reactions are grouped by the subsystem or pathway that their identifiers have in BiGG, VMH, KEGG or MetaCyc, so a group may be only a fragment of its pathway.

reaction | equation | compartment | EC | gene rule | PMID
rxn08017_c0: acyl-[acyl-carrier-protein] synthetase  (n-C16:1) | ATP + ACP + hexadecenoate -> PPi + AMP + 2 H+ + Hexadecenoyl-ACP | cytosol | 6.2.1.20 | bin25_IDBA_re-assembly_contigs.fa_assembly.RAST.CDS.1626_mRNA and bin25_IDBA_re-assembly_contigs.fa_assembly.RAST.CDS.1361 and bin25_IDBA_re-assembly_contigs.fa_assembly.RAST.CDS.1626 and bin25_IDBA_re-assembly_contigs.fa_assembly.RAST.CDS.1361_mRNA | -
rxn08020_c0: laurate-[acyl-carrier-protein] ligase | ATP + ddca + ACP -> PPi + AMP + H+ + Dodecanoyl-ACP | cytosol | 6.2.1.20 | bin25_IDBA_re-assembly_contigs.fa_assembly.RAST.CDS.1626_mRNA and bin25_IDBA_re-assembly_contigs.fa_assembly.RAST.CDS.1361 and bin25_IDBA_re-assembly_contigs.fa_assembly.RAST.CDS.1626 and bin25_IDBA_re-assembly_contigs.fa_assembly.RAST.CDS.1361_mRNA | -
rxn08015_c0: acyl-[acyl-carrier-protein] synthetase  (n-C14:1) | ATP + ACP + tetradecenoate -> PPi + AMP + 2 H+ + Tetradecenoyl-ACP | cytosol | 6.2.1.20 | bin25_IDBA_re-assembly_contigs.fa_assembly.RAST.CDS.1626_mRNA and bin25_IDBA_re-assembly_contigs.fa_assembly.RAST.CDS.1361 and bin25_IDBA_re-assembly_contigs.fa_assembly.RAST.CDS.1626 and bin25_IDBA_re-assembly_contigs.fa_assembly.RAST.CDS.1361_mRNA | -

Genes: bin25_IDBA_re-assembly_contigs.fa_assembly.RAST.CDS.1626_mRNA, bin25_IDBA_re-assembly_contigs.fa_assembly.RAST.CDS.1361, bin25_IDBA_re-assembly_contigs.fa_assembly.RAST.CDS.1626, bin25_IDBA_re-assembly_contigs.fa_assembly.RAST.CDS.1361_mRNA